USDA110_model (diCenzo-Lab/011_2023_Soybean_FBA): bja00561
Organism: an organism or community that the file does not name
5 reactions and 9 genes.

1. Glycerol:NAD+ oxidoreductase, EC 1.1.1.21, 1.1.1.72
   NAD+ + Glycerol ⇌ H+ + NADH + D-Glyceraldehyde  (cytoplasm)

2. D-Glyceraldehyde:NAD+ oxidoreductase, EC 1.2.1.3
   H2O + NAD+ + D-Glyceraldehyde → 2 H+ + NADH + (R)-Glycerate  (cytoplasm)
   Genes: bll4784 or (bll6322 or bll7607 or blr2816 or blr3776 or blr5873)

3. glycerol:NAD+ 2-oxidoreductase, EC 1.1.1.6
   NAD+ + Glycerol ⇌ H+ + NADH + Dihydroxyacetone  (cytoplasm)

4. ATP:glycerone phosphotransferase, EC 2.7.1.29
   ATP + Dihydroxyacetone → H+ + ADP + Dihydroxyacetone phosphate  (cytoplasm)
   Genes: blr3572 and blr3577

5. ATP:glycerol 3-phosphotransferase, EC 2.7.1.30
   ATP + Glycerol → H+ + ADP + Glycerol 3-phosphate  (cytoplasm)
   Genes: blr1410